Benzoate degradation in Coprococcus eutactus 1 (metagenomic species pangenome msp_0179)
Subsystem of Gut microbiome atlas model msp_0179, a genome-scale metabolic model of Coprococcus eutactus 1 (metagenomic species pangenome msp_0179). It holds 8 reactions.
The model file names no subsystems; reactions are grouped by the subsystem or pathway that their identifiers have in BiGG, VMH, KEGG or MetaCyc, so a group may be only a fragment of its pathway.

- 4-Carboxy-4-hydroxy-2-oxoadipate → Pyruvate + Oxaloacetate in the cytosol. 4-Hydroxy-4-carboxymethyl-2-oxoglutarate pyruvate-lyase (EC 4.1.3.17), no gene assigned.
- 2 Pyruvate → Parapyruvate in the cytosol. 4-Hydroxy-4-methyl-2-oxoglutarate pyruvate-lyase (EC 4.1.3.17), no gene assigned.
- NADPH + H+ + Acetoacetyl-CoA → NADP + (S)-3-Hydroxybutyryl-CoA in the cytosol. (S)-3-Hydroxybutanoyl-CoA:NADP+ oxidoreductase (EC 1.1.1.157), no gene assigned.
- H2O + 2-Hydroxymuconic semialdehyde → Formate + H+ + Oxopent-4-enoate in the cytosol. 2-hydroxymuconic semi-aldehyde (EC 3.7.1.9), no gene assigned.
- H+ + 4-Carboxymuconolactone ⇌ CO2 + 3-oxoadipate-enol-lactone in the cytosol. 4-Carboxymuconolactone carboxy-lyase (EC 4.1.1.44), no gene assigned.
- H2O + 3-oxoadipate-enol-lactone → H+ + 3-Oxoadipate in the cytosol. 4-Carboxymethylbut-3-en-4-olide enol-lactonohydrolase (EC 3.1.1.24), no gene assigned.
- NADH + H+ + 2-Oxocyclohexane-1-carbonyl-CoA → NAD + 2-Hydroxycyclohexane-1-carboxyl-CoA in the cytosol. rxn03864 (EC 1.1.1.-), no gene assigned.
- CoA + 3-Ketopimelyl-CoA → Acetyl-CoA + Glutaryl-CoA in the cytosol. dicarboxylate 3oxoacyl-coa thiolase (c7:0) (EC 2.3.1.-), no gene assigned.